One subsystem of Path2Models BMID000000141760, a genome-scale metabolic model of Escherichia coli (strain ATCC 8739 / DSM 1576 / Crooks): 35 reactions and 54 genes.
The model assigns no subsystems; reactions are grouped by the KEGG pathway of their KEGG reaction, so a group may be only a fragment of its pathway. Arrows are two-way because the pipeline did not curate directions.

1. alpha-D-Glucose 1-phosphate 1,6-phosphomutase, EC 5.4.2.10, 5.4.2.2, 5.4.2.5, 5.4.2.6, 5.4.2.8
   alpha-D-glucose 6-phosphate(2-) ⇌ alpha-D-glucose 1-phosphate(2-)  (intracellular)
   Genes: EcolC_2968 or MetaCyc_GI3G_3031_MONOMER

2. UTP:alpha-D-glucose-1-phosphate uridylyltransferase, EC 2.7.7.9
   H(+) + diphosphate(3-) + UDP-D-glucose(2-) ⇌ H(+) + UTP (3-) + alpha-D-glucose 1-phosphate(2-)  (intracellular)
   Genes: EcolC_1600 or EcolC_2391 or MetaCyc_GI3G_2437_MONOMER

3. UDP-glucose:alpha-D-galactose-1-phosphate uridylyltransferase, EC 2.7.7.12
   alpha-D-galactose 1-phosphate(2-) + UDP-D-glucose(2-) ⇌ alpha-D-glucose 1-phosphate(2-) + UDP-alpha-D-galactose  (intracellular)
   Genes: EcolC_2904 or MetaCyc_GI3G_2960_MONOMER

4. UDP-glucose 4-epimerase, EC 5.1.3.2
   UDP-D-glucose(2-) ⇌ UDP-alpha-D-galactose  (intracellular)
   Genes: EcolC_2903 or EcolC_3183 or MetaCyc_GI3G_2959_MONOMER or MetaCyc_GI3G_3255_MONOMER

5. UTP:alpha-D-galactose-1-phosphate uridylyltransferase, EC 2.7.7.10
   H(+) + diphosphate(3-) + UDP-alpha-D-galactose ⇌ H(+) + UTP (3-) + alpha-D-galactose 1-phosphate(2-)  (intracellular)
   Genes: EcolC_2904

6. ATP:D-galactose 1-phosphotransferase, EC 2.7.1.6
   H(+) + alpha-D-galactose 1-phosphate(2-) + ADP ⇌ ATP + D-galactopyranose  (intracellular)
   Genes: EcolC_2905

7. R03634, EC 3.2.1.22
   raffinose + D-galactopyranose ⇌ stachyose + H2O  (intracellular)
   Genes: EcolC_3908

8. R05549, EC 3.2.1.22
   melibiose + D-galactopyranose ⇌ manninotriose + H2O  (intracellular)
   Genes: EcolC_3908

9. Raffinose galactohydrolase, EC 3.2.1.22
   H2O + raffinose ⇌ sucrose + D-galactopyranose  (intracellular)
   Genes: EcolC_3908

10. Galactosylglycerol galactohydrolase, EC 3.2.1.22
   H2O + 3-beta-D-galactosyl-sn-glycerol ⇌ alditol + D-galactopyranose  (intracellular)
   Genes: EcolC_3908

11. Epimelibiose galactohydrolase, EC 3.2.1.22
   H2O + Epimelibiose ⇌ D-mannopyranose + D-galactopyranose  (intracellular)
   Genes: EcolC_3908

12. Melibiitol galactohydrolase, EC 3.2.1.22
   H2O + 1-O-β-D-glucopyranosyl-D-mannitol ⇌ D-glucitol + D-galactopyranose  (intracellular)
   Genes: EcolC_3908

13. 3-O-alpha-D-Galactosyl-1D-myo-inositol galactohydrolase, EC 3.2.1.22
   H2O + alpha-D-galactosyl-(1->3)-1D-myo-inositol ⇌ myo-inositol + D-galactopyranose  (intracellular)
   Genes: EcolC_3908

14. Lactose galactohydrolase, EC 3.2.1.108, 3.2.1.23
   H2O + lactose ⇌ D-galactopyranose + alpha-D-glucose  (intracellular)
   Genes: EcolC_0623 or EcolC_0624 or EcolC_3281

15. ATP:alpha-D-glucose 6-phosphotransferase, EC 2.7.1.1, 2.7.1.2
   H(+) + alpha-D-glucose 6-phosphate(2-) + ADP ⇌ ATP + alpha-D-glucose  (intracellular)
   Genes: EcolC_1281

16. alpha-D-Glucose 6-phosphate phosphohydrolase, EC 3.1.3.9
   H2O + alpha-D-glucose 6-phosphate(2-) ⇌ phosphate + alpha-D-glucose  (intracellular)
   Genes: EcolC_1281

17. Galactan galactohydrolase, EC 3.2.1.23
   H2O + galactan ⇌ galactan + D-galactopyranose  (intracellular)
   Genes: EcolC_3281

18. melibiose galactohydrolase, EC 3.2.1.20, 3.2.1.22
   melibiose + H2O ⇌ D-glucopyranose + D-galactopyranose  (intracellular)
   Genes: EcolC_3908

19. sucrose glucohydrolase, EC 3.2.1.10, 3.2.1.20, 3.2.1.26, 3.2.1.48
   sucrose + H2O ⇌ beta-D-fructofuranose + D-glucopyranose  (intracellular)
   Genes: EcolC_3230

20. UTP:D-Tagatose 6-phosphate 1-phosphotransferase, EC 2.7.1.11
   2 H(+) + D-tagatose 1,6-bisphosphate + UDP ⇌ UTP (3-) + D-tagatofuranose 6-phosphate(2-)  (intracellular)
   Genes: EcolC_1909 or EcolC_4102

21. Galactitol-1-phosphate:NAD oxidoreductase, EC 1.1.1.-, 1.1.1.251
   H(+) + NADH(2-) + D-tagatofuranose 6-phosphate(2-) ⇌ galactitol 1-phosphate + NAD(+)  (intracellular)
   Genes: EcolC_1556 or MetaCyc_GI3G_1594_MONOMER

22. Protein-N(pai)-phosphohistidine:sugar N(pai)-phosphotransferase, EC 2.7.1.69
   2 H(+) + galactitol 1-phosphate + Protein histidine ⇌ galactitol + Protein N(pi)-phospho-L-histidine  (intracellular)
   Genes: EcolC_1553 or EcolC_1554 or EcolC_1555 or EcolC_1640 or EcolC_1641 or EcolC_1645 or EcolC_1646 or EcolC_1647

23. Protein-N(pai)-phosphohistidine:N-Acetyl-D-galactosamine N(pai)-phosphotransferase, EC 2.7.1.69
   2 H(+) + Protein histidine + N-acetyl-D-galactosamine 6-phosphate ⇌ N-acetyl-D-galactosamine + Protein N(pi)-phospho-L-histidine  (intracellular)
   Genes: EcolC_0564 or EcolC_0565 or EcolC_0566 or EcolC_0567

24. Protein-N(pai)-phosphohistidine:D-Galactosamine N(pai)-phosphotransferase, EC 2.7.1.69
   2 H(+) + D-galactosamine 6-phosphate + Protein histidine ⇌ Protein N(pi)-phospho-L-histidine + D-Chondrosamine  (intracellular)
   Genes: EcolC_0558 or EcolC_0559 or EcolC_0560 or EcolC_0564

25. ATP:D-tagatose-6-phosphate 1-phosphotransferase, EC 2.7.1.11, 2.7.1.144, 2.7.1.145, 2.7.1.56
   H(+) + D-tagatose 1,6-bisphosphate + ADP ⇌ ATP + D-tagatofuranose 6-phosphate(2-)  (intracellular)
   Genes: EcolC_1909 or EcolC_4102 or MetaCyc_GI3G_579_MONOMER or MetaCyc_GI3G_1590_MONOMER

26. CTP:D-Tagatose 6-phosphate 1-phosphotransferase, EC 2.7.1.11
   2 H(+) + D-tagatose 1,6-bisphosphate + CDP ⇌ CTP(3-) + D-tagatofuranose 6-phosphate(2-)  (intracellular)
   Genes: EcolC_1909 or EcolC_4102

27. ITP:D-Tagatose 6-phosphate 1-phosphotransferase, EC 2.7.1.11
   2 H(+) + D-tagatose 1,6-bisphosphate + IDP ⇌ ITP(3-) + D-tagatofuranose 6-phosphate(2-)  (intracellular)
   Genes: EcolC_1909 or EcolC_4102

28. R08365, EC 3.5.99.-, 5.3.1.-
   H(+) + H2O + D-galactosamine 6-phosphate ⇌ H(+) + NH4(+) + D-tagatofuranose 6-phosphate(2-)  (intracellular)
   Genes: EcolC_0557

29. D-Galactose 6-phosphate ketol-isomerase, EC 5.3.1.26
   D-tagatofuranose 6-phosphate(2-) ⇌ D-galactose 6-phosphate  (intracellular)
   Genes: MetaCyc_GI3G_4026_MONOMER

30. UDP-D-galactopyranose furanomutase, EC 5.4.99.9
   UDP-alpha-D-galactose ⇌ UDP-alpha-D-galactofuranose  (intracellular)

31. D-tagatose 1,6-bisphosphate D-glyceraldehyde-3-phosphate-lyase (glycerone-phosphate-forming), EC 4.1.2.40
   D-tagatose 1,6-bisphosphate ⇌ D-glyceraldehyde 3-phosphate + glycerone phosphate  (intracellular)
   Genes: EcolC_0561 or EcolC_0568 or EcolC_1551 or EcolC_1552 or MetaCyc_GI3G_1590_MONOMER

32. 2-dehydro-3-deoxy-D-galactonate-6-phosphate D-glyceraldehyde-3-phosphate-lyase (pyruvate-forming), EC 4.1.2.21
   pyruvate + D-glyceraldehyde 3-phosphate ⇌ 6-phosphonato-2-dehydro-3-deoxy-D-galactate(3-)  (intracellular)
   Genes: EcolC_0010 or MetaCyc_GI3G_10_MONOMER

33. ATP:2-dehydro-3-deoxy-galactonokinase, EC 2.7.1.58
   H(+) + ADP + 6-phosphonato-2-dehydro-3-deoxy-D-galactate(3-) ⇌ 2-dehydro-3-deoxy-D-galactonate + ATP  (intracellular)
   Genes: EcolC_0009 or MetaCyc_GI3G_9_MONOMER

34. D-Galactonate hydro-lyase, EC 4.2.1.6
   D-galactonate ⇌ 2-dehydro-3-deoxy-D-galactonate + H2O  (intracellular)
   Genes: EcolC_0011 or MetaCyc_GI3G_11_MONOMER

35. N-acetyl-D-galactosamine 6-phosphate amidohydrolase, EC 3.5.1.25
   H2O + N-acetyl-D-galactosamine 6-phosphate ⇌ acetate + D-galactosamine 6-phosphate  (intracellular)
   Genes: EcolC_0563 or MetaCyc_GI3G_574_MONOMER or MetaCyc_GI3G_3042_MONOMER

Subsystem: Galactose metabolism